Lactobacillus kefiranofaciens strain ATCC 43761 (Tjmoutinho/Lactobacillus): Fructose and mannose metabolism
Organism: Lactobacillus kefiranofaciens
7 reactions and 7 genes.
The model file names no subsystems; reactions are grouped by the subsystem or pathway that their identifiers have in BiGG, VMH, KEGG or MetaCyc, so a group may be only a fragment of its pathway.

1. D-sorbitol-6-phosphate:NAD 2-oxidoreductase (rxn03886_c), EC 1.1.1.140
   NAD + Sorbitol 6-phosphate ⇌ NADH + H+ + D-fructose-6-phosphate  (cytosol)
   Genes: 267818_._5_._peg_._663 or 267818_._5_._peg_._663

2. ATP:6-deoxy-L-galactose 1-phosphotransferase (rxn02262_c), EC 2.7.1.52
   ATP + L-Fucose ⇌ ADP + H+ + L-Fucose 1-phosphate  (cytosol)
   Genes: 267818_._5_._peg_._497

3. ATP:D-fructose 1-phosphotransferase (rxn00627_c), EC 2.7.1.3
   ATP + D-Fructose ⇌ ADP + H+ + D-fructose-1-phosphate  (cytosol)
   Genes: 267818_._5_._peg_._1770

4. ATP:D-fructose-1-phosphate 6-phosphotransferase (rxn01492_c), EC 2.7.1.56
   ATP + D-fructose-1-phosphate ⇌ ADP + H+ + D-fructose-1,6-bisphosphate  (cytosol)
   Genes: 267818_._5_._peg_._497 or 267818_._5_._peg_._400

5. D-Fructose 1-phosphate D-glyceraldehyde-3-phosphate-lyase (rxn01870_c), EC 4.1.2.13
   D-fructose-1-phosphate ⇌ Glycerone-phosphate + D-Glyceraldehyde  (cytosol)
   Genes: 267818_._5_._peg_._2399

6. L-Rhamnulose-1-phosphate lactaldehyde-lyase (rxn01621_c), EC 4.1.2.19
   L-Rhamnulose 1-phosphate ⇌ Glycerone-phosphate + L-Lactaldehyde  (cytosol)
   Genes: 267818_._5_._peg_._2148

7. ATP:D-glyceraldehyde 3-phosphotransferase (rxn00780_c), EC 2.7.1.28
   ATP + D-Glyceraldehyde ⇌ ADP + H+ + Glyceraldehyde3-phosphate  (cytosol)
   Genes: 267818_._5_._peg_._208

Genes: 267818_._5_._peg_._208, 267818_._5_._peg_._497, 267818_._5_._peg_._400, 267818_._5_._peg_._663, 267818_._5_._peg_._1770, 267818_._5_._peg_._2399, 267818_._5_._peg_._2148